One subsystem of AGORA2 Salmonella enterica enterica sv Typhimurium LT2, a genome-scale metabolic model of Salmonella enterica enterica sv Typhimurium LT2, version 2.01: 37 reactions and 33 genes.

1. Cobinamide adenyltransferase, EC 2.5.1.17
   ATP + Cobinamide + H+ <-> Adenosyl cobinamide + triphosphate(5-)  (cytosol)
   Genes: 99287.1.peg.1664 or 99287.1.peg.1975

2. Adenosyl cobinamide kinase, EC 2.7.1.156
   Adenosyl cobinamide + ATP -> Adenosyl cobinamide phosphate + ADP + H+  (cytosol)
   Genes: 99287.1.peg.1943

3. Adenosyl cobinamide phosphate guanyltransferase, EC 2.7.1.156
   Adenosyl cobinamide phosphate + GTP + H+ -> Adenosine-GDP-cobinamide + Diphosphate  (cytosol)
   Genes: 99287.12.2140_35.peg

4. Adenosylcobalamin 5-phosphate synthase, EC 3.1.3.73
   Adenosine-GDP-cobinamide + N1-(alpha-D-ribosyl)-5,6-dimethylbenzimidazole -> Adenosylcobalamin + GMP + H+  (cytosol)
   Genes: 99287.12.2139_37.peg

5. cob(I)alamin adenosyltransferase, EC 2.5.1.17
   ATP + Cob(I)alamin + H+ <-> Adenosylcobalamin + triphosphate(5-)  (cytosol)
   Genes: 99287.1.peg.1664 or 99287.1.peg.1975

6. Adenosyl cobinamide kinase (GTP), EC 2.7.1.156
   Adenosyl cobinamide + GTP -> Adenosyl cobinamide phosphate + GDP + H+  (cytosol)
   Genes: 99287.1.peg.1943

7. NADH cobIIalamin oxidoreductase, EC 1.16.1.4
   2 Cob(I)alamin + H+ + NAD+ <-> 2 Cob(II)alamin + NADH  (cytosol)
   Genes: 99287.1.peg.1978

8. precorrin-3B C17-methyltransferase, EC 2.1.1.131
   S-Adenosyl-L-methionine + cobalt-precorrin 3 -> S-Adenosyl-L-homocysteine + cobalt-precorrin 4  (cytosol)
   Genes: 99287.12.2149_9_24.peg or 99287.12.2150_9.peg

9. precorrin-4 C11-methyltransferase, EC 2.1.1.133
   S-Adenosyl-L-methionine + cobalt-precorrin 4 -> S-Adenosyl-L-homocysteine + cobalt-precorrin 5 + H+  (cytosol)

10. precorrin-5 C1-methyltransferase, EC 2.1.1.-
   S-Adenosyl-L-methionine + cobalt-precorrin 5 + H2O -> Acetaldehyde + S-Adenosyl-L-homocysteine + cobalt-precorrin 6 + H+  (cytosol)
   Genes: 99287.1.peg.1953

11. precorrin-6A reductase, EC 1.3.1.54
   cobalt-precorrin 6 + H+ + NADPH -> cobalt-dihydro-precorrin 6 + NADP+  (cytosol)
   Genes: 99287.12.2148_15.peg

12. precorrin-6Y C5,15-methyltransferase (decarboxylating), EC 2.1.1.132
   2 S-Adenosyl-L-methionine + cobalt-dihydro-precorrin 6 -> 2 S-Adenosyl-L-homocysteine + CO2 + cobalt-precorrin 8 + H+  (cytosol)
   Genes: 99287.12.2153_21.peg

13. precorrin-8X methylmutase, EC 5.4.1.2
   cobalt-precorrin 8 <-> Cobyrinate  (cytosol)
   Genes: 99287.12.2149_9_24.peg or 99287.12.2155_24.peg

14. Cob(II)yrinate a,c-diamide synthase (glutamine-hydrolysing), EC 6.3.1.-
   2 ATP + Cobyrinate + 2 L-glutamine + H2O -> 2 ADP + Cob(II)yrinate a,c diamide + 2 L-glutamate + H+ + Diphosphate  (cytosol)
   Genes: 99287.12.2157_27.peg

15. cob(II)yrinic acid a,c-diamide reductase, EC 1.16.8.1
   2 Cob(II)yrinate a,c diamide + NADH -> 2 Cob(I)yrinate a,c diamide + H+ + NAD+  (cytosol)
   Genes: 99287.1.peg.3174

16. cob(I)yrinic acid a,c-diamide adenosyltransferase, EC 2.5.1.17
   ATP + Cob(I)yrinate a,c diamide + H+ -> Adenosyl cobyrinate diamide + triphosphate(5-)  (cytosol)
   Genes: 99287.12.1815_31.peg or 99287.12.2172_31.peg or 99287.12.2605_31.peg

17. adenosylcobyric acid synthase (glutamine-hydrolysing), EC 6.3.5.10
   Adenosyl cobyrinate diamide + 4 ATP + 4 L-glutamine + 4 H2O -> adenosyl-cobyric acid + 4 ADP + 4 L-glutamate + 4 H+ + 4 phosphate  (cytosol)
   Genes: 99287.12.2141.peg

18. adenosylcobinamide-phosphate synthase, EC 6.3.1.10
   adenosyl-cobyric acid + 1-Aminopropan-2-ol + ATP -> Adenosyl cobinamide + ADP + H+ + phosphate  (cytosol)
   Genes: 99287.12.1277.peg

19. adenosylcobinamide-phosphate synthase, EC 6.3.1.10
   adenosyl-cobyric acid + D-1-Aminopropan-2-ol O-phosphate + ATP -> Adenosyl cobinamide phosphate + ADP + H+ + phosphate  (cytosol)
   Genes: 99287.12.2156.peg

20. Precorrin-5 C1-methyltransferase, step 2
   S-Adenosyl-L-methionine + Cobalt-precorrin-5b -> S-Adenosyl-L-homocysteine + cobalt-precorrin 6  (cytosol)
   Genes: 99287.12.2154_13.peg

21. Oxygen Independent coproporphyrinogen-III oxidase, EC 1.3.99.22
   2 S-Adenosyl-L-methionine + Coproporphyrinogen III -> 2 CO2 + 2 5-Deoxyadenosine + 2 L-methionine + Protoporphyrinogen IX  (cytosol)
   Genes: 99287.1.peg.3857

22. protoporphyrinogen oxidase (anaerobic), EC 1.3.3.4
   3 Fumarate + Protoporphyrinogen IX -> Protoporphyrin + 3 Succinate  (cytosol)
   Genes: 99287.1.peg.3846

23. L threonine kinase, EC 2.7.1.177
   ATP + L-threonine -> ADP + H+ + L-Threonine O-3-phosphate  (cytosol)
   Genes: 99287.1.peg.1983

24. threonine-phosphate decarboxylase, EC 4.1.1.81
   H+ + L-Threonine O-3-phosphate -> D-1-Aminopropan-2-ol O-phosphate + CO2  (cytosol)
   Genes: 99287.12.680.peg

25. precorrin-3B C17-methyltransferase, EC 2.1.1.131
   S-Adenosyl-L-methionine + Precorrin 3B -> S-Adenosyl-L-homocysteine + 3 H+ + Precorrin 4  (cytosol)
   Genes: 99287.12.2149_9_24.peg or 99287.12.2150_9.peg

26. precorrin-4 C11-methyltransferase, EC 2.1.1.133
   S-Adenosyl-L-methionine + Precorrin 4 -> S-Adenosyl-L-homocysteine + H+ + Precorrin 5  (cytosol)
   Genes: 99287.12.2151.peg

27. precorrin-6A reductase, EC 1.3.1.54
   H+ + NADPH + Precorrin 6A -> NADP+ + Precorrin 6B  (cytosol)
   Genes: 99287.12.2148_15.peg

28. precorrin-6Y C5,15-methyltransferase (decarboxylating), EC 2.1.1.132
   2 S-Adenosyl-L-methionine + Precorrin 6B -> 2 S-Adenosyl-L-homocysteine + CO2 + 2 H+ + Precorrin 8  (cytosol)
   Genes: 99287.12.2152_17.peg

29. precorrin-8X methylmutase, EC 5.4.1.2
   H+ + Precorrin 8 -> Hydrogenobyrinate  (cytosol)
   Genes: 99287.12.2149_9_24.peg or 99287.12.2155_24.peg

30. Hydrogenobyrinate  <=> Hydrogenobyrinate a,c diamide, EC 6.3.5.9, 6.3.5.11
   2 ATP + 2 L-glutamine + H2O + Hydrogenobyrinate -> 2 ADP + 2 L-glutamate + H+ + Hydrogenobyrinate a,c diamide + Diphosphate  (cytosol)
   Genes: 99287.12.2157_27.peg

31. alpha-ribazole 5-phosphate phosphatase, EC 3.1.3.-
   N1-(5-Phospho-alpha-D-ribosyl)-5,6-dimethylbenzimidazole + H2O -> phosphate + N1-(alpha-D-ribosyl)-5,6-dimethylbenzimidazole  (cytosol)
   Genes: 99287.1.peg.623

32. uroporphyrinogen methyltransferase, EC 2.1.1.107
   2 S-Adenosyl-L-methionine + Uroporphyrinogen III -> 2 S-Adenosyl-L-homocysteine + dihydrosirohydrochlorin + H+  (cytosol)
   Genes: 99287.1.peg.3357

33. precorrin-2 C20-methyltransferase, EC 2.1.1.130
   S-Adenosyl-L-methionine + dihydrosirohydrochlorin -> S-Adenosyl-L-homocysteine + H+ + Precorrin 3 A  (cytosol)
   Genes: 99287.12.2146.peg

34. sirohydrochlorin cobaltochelatase, EC 4.99.1.3
   Co2+ + dihydrosirohydrochlorin -> cobalt-precorrin 2 + 3 H+  (cytosol)
   Genes: 99287.1.peg.86

35. sirohydrochlorin dehydrogenase (NAD), EC 1.3.1.76, 2.1.1.107
   dihydrosirohydrochlorin + NAD+ -> H+ + NADH + sirohydrochlorin  (cytosol)
   Genes: 99287.12.3675_1.peg or 99287.12.3675_1.peg

36. sirohydrochlorin cobaltochelatase, irreversible, EC 4.99.1.3
   Co2+ + sirohydrochlorin -> cobalt-precorrin 2 + H+  (cytosol)
   Genes: 99287.12.2147_3.peg

37. sirohydrochlorin ferrochelatase, EC 2.1.1.107, 1.3.1.76, 4.99.1.4
   Fe2+ + sirohydrochlorin -> 3 H+ + Siroheme  (cytosol)
   Genes: 99287.1.peg.3357

Genes: 99287.12.2140_35.peg, 99287.12.1277.peg, 99287.12.2156.peg, 99287.12.2141.peg, 99287.1.peg.1943, 99287.12.2139_37.peg, 99287.1.peg.1664, 99287.1.peg.1975, 99287.1.peg.1978, 99287.12.2149_9_24.peg, 99287.12.2150_9.peg, 99287.1.peg.1953, 99287.12.2154_13.peg, 99287.12.2153_21.peg, 99287.12.2148_15.peg, 99287.12.2155_24.peg, 99287.1.peg.3857, 99287.12.1815_31.peg, 99287.12.2172_31.peg, 99287.12.2605_31.peg, 99287.1.peg.3174, 99287.12.2157_27.peg, 99287.1.peg.1983, 99287.12.2151.peg, 99287.12.2146.peg, 99287.12.2152_17.peg, 99287.1.peg.3846, 99287.1.peg.623, 99287.1.peg.86, 99287.12.2147_3.peg, 99287.12.3675_1.peg, 99287.1.peg.3357, 99287.12.680.peg

Subsystem: Vitamin B12 metabolism